Pathway: Metabolic pathways - Acidithiobacillus sp. M4-SHS-6 (part 1 of 3)
KEGG pathway acms01100
Organism: Acidithiobacillus sp. M4-SHS-6 (Prokaryotes > Bacteria > other Pseudomonadota > Acidithiobacillus)
Projected from a reference pathway through KEGG orthologs, so not all of it need apply to this organism.
Only part of this genome's gene assignments is listed here.
Class: Pathway map

## De novo purine biosynthesis, PRPP + glutamine => IMP (module M00048, complete in this genome)
1. 5-Phospho-alpha-D-ribose 1-diphosphate + L-Glutamine <=> 5-Phosphoribosylamine. 5-Phosphoribosylamine + Diphosphate + L-Glutamate <=> L-Glutamine + 5-Phospho-alpha-D-ribose 1-diphosphate + H2O (R01072, EC 2.4.2.14). Catalysed by amidophosphoribosyltransferase: purF (ACJU26_09920).
2. 5-Phosphoribosylamine <=> 5'-Phosphoribosylglycinamide. Reaction R04144.
3. 5'-Phosphoribosylglycinamide <=> 5'-Phosphoribosyl-N-formylglycinamide. Reaction R04325 or R06974.
4. 5'-Phosphoribosyl-N-formylglycinamide <=> 2-(Formamido)-N1-(5'-phosphoribosyl)acetamidine. ATP + 5'-Phosphoribosyl-N-formylglycinamide + L-Glutamine + H2O <=> ADP + Orthophosphate + 2-(Formamido)-N1-(5'-phosphoribosyl)acetamidine + L-Glutamate (R04463, EC 6.3.5.3). Catalysed by phosphoribosylformylglycinamidine synthase: purL (ACJU26_11925).
5. 2-(Formamido)-N1-(5'-phosphoribosyl)acetamidine <=> Aminoimidazole ribotide. ATP + 2-(Formamido)-N1-(5'-phosphoribosyl)acetamidine <=> ADP + Orthophosphate + Aminoimidazole ribotide (R04208, EC 6.3.3.1). Catalysed by phosphoribosylformylglycinamidine cyclo-ligase: purM (ACJU26_07885).
6. Aminoimidazole ribotide <=> 5-Carboxyamino-1-(5-phospho-D-ribosyl)imidazole. Reaction R07404.
7. 5-Carboxyamino-1-(5-phospho-D-ribosyl)imidazole <=> 1-(5-Phospho-D-ribosyl)-5-amino-4-imidazolecarboxylate. Reaction R07405.
8. 1-(5-Phospho-D-ribosyl)-5-amino-4-imidazolecarboxylate <=> 1-(5'-Phosphoribosyl)-5-amino-4-(N-succinocarboxamide)-imidazole. ATP + 1-(5-Phospho-D-ribosyl)-5-amino-4-imidazolecarboxylate + L-Aspartate <=> ADP + Orthophosphate + 1-(5'-Phosphoribosyl)-5-amino-4-(N-succinocarboxamide)-imidazole (R04591, EC 6.3.2.6). Catalysed by phosphoribosylaminoimidazole-succinocarboxamide synthase: purC (ACJU26_11930).
9. 1-(5'-Phosphoribosyl)-5-amino-4-(N-succinocarboxamide)-imidazole <=> 1-(5'-Phosphoribosyl)-5-amino-4-imidazolecarboxamide. 1-(5'-Phosphoribosyl)-5-amino-4-(N-succinocarboxamide)-imidazole <=> Fumarate + 1-(5'-Phosphoribosyl)-5-amino-4-imidazolecarboxamide (R04559, EC 4.3.2.2). Catalysed by adenylosuccinate lyase: purB (ACJU26_11935).
10. 1-(5'-Phosphoribosyl)-5-amino-4-imidazolecarboxamide <=> 1-(5'-Phosphoribosyl)-5-formamido-4-imidazolecarboxamide. 10-Formyltetrahydrofolate + 1-(5'-Phosphoribosyl)-5-amino-4-imidazolecarboxamide <=> Tetrahydrofolate + 1-(5'-Phosphoribosyl)-5-formamido-4-imidazolecarboxamide (R04560, EC 2.1.2.3). Catalysed by phosphoribosylaminoimidazolecarboxamide formyltransferase / IMP cyclohydrolase: purH (ACJU26_04505).
11. 1-(5'-Phosphoribosyl)-5-formamido-4-imidazolecarboxamide <=> IMP. IMP + H2O <=> 1-(5'-Phosphoribosyl)-5-formamido-4-imidazolecarboxamide (R01127, EC 3.5.4.10). Catalysed by phosphoribosylaminoimidazolecarboxamide formyltransferase / IMP cyclohydrolase: purH.

## Histidine biosynthesis, PRPP => histidine (module M00026, complete in this genome)
1. 5-Phospho-alpha-D-ribose 1-diphosphate <=> 1-(5-Phospho-D-ribosyl)-ATP. 1-(5-Phospho-D-ribosyl)-ATP + Diphosphate <=> ATP + 5-Phospho-alpha-D-ribose 1-diphosphate (R01071, EC 2.4.2.17). Catalysed by ATP phosphoribosyltransferase: hisG (ACJU26_15145).
2. 1-(5-Phospho-D-ribosyl)-ATP <=> Phosphoribosyl-AMP. Reaction R04035.
3. Phosphoribosyl-AMP <=> 5-(5-Phospho-D-ribosylaminoformimino)-1-(5-phosphoribosyl)-imidazole-4-carboxamide. Reaction R04037.
4. 5-(5-Phospho-D-ribosylaminoformimino)-1-(5-phosphoribosyl)-imidazole-4-carboxamide <=> N-(5'-Phospho-D-1'-ribulosylformimino)-5-amino-1-(5''-phospho-D-ribosyl)-4-imidazolecarboxamide. Reaction R04640.
5. N-(5'-Phospho-D-1'-ribulosylformimino)-5-amino-1-(5''-phospho-D-ribosyl)-4-imidazolecarboxamide <=> D-erythro-1-(Imidazol-4-yl)glycerol 3-phosphate. N-(5'-Phospho-D-1'-ribulosylformimino)-5-amino-1-(5''-phospho-D-ribosyl)-4-imidazolecarboxamide + L-Glutamine <=> D-erythro-1-(Imidazol-4-yl)glycerol 3-phosphate + 1-(5'-Phosphoribosyl)-5-amino-4-imidazolecarboxamide + L-Glutamate (R04558, EC 4.3.2.10). Catalysed by imidazole glycerol-phosphate synthase subunit HisH: hisH (ACJU26_15165).
6. D-erythro-1-(Imidazol-4-yl)glycerol 3-phosphate <=> 3-(Imidazol-4-yl)-2-oxopropyl phosphate. Reaction R03457.
7. 3-(Imidazol-4-yl)-2-oxopropyl phosphate <=> L-Histidinol phosphate. L-Histidinol phosphate + 2-Oxoglutarate <=> 3-(Imidazol-4-yl)-2-oxopropyl phosphate + L-Glutamate (R03243, EC 2.6.1.9). Catalysed by histidinol-phosphate aminotransferase: hisC (ACJU26_10830), hisC (ACJU26_12065), hisC (ACJU26_15155).
8. L-Histidinol phosphate <=> L-Histidinol. Reaction R03013.
9. L-Histidinol <=> L-Histidinal. L-Histidinol + NAD+ <=> L-Histidinal + NADH + H+ (R03012, EC 1.1.1.23). Catalysed by histidinol dehydrogenase: hisD (ACJU26_15150).
10. L-Histidinal <=> L-Histidine. L-Histidinal + H2O + NAD+ <=> L-Histidine + NADH + H+ (R01163, EC 1.1.1.23). Catalysed by histidinol dehydrogenase: hisD.

## Pyrimidine ribonucleotide biosynthesis, UMP => UDP/UTP,CDP/CTP (module M00052, complete in this genome)
1. UMP <=> UDP. ATP + UMP <=> ADP + UDP (R00158, EC 2.7.4.22). Catalysed by uridylate kinase: pyrH (ACJU26_07260).
2. UDP <=> UTP. ATP + UDP <=> ADP + UTP (R00156, EC 2.7.4.6). Catalysed by nucleoside-diphosphate kinase: ndk (ACJU26_08495).
3. UTP <=> CTP. ATP + UTP + Ammonia <=> ADP + Orthophosphate + CTP (R00571, EC 6.3.4.2). Catalysed by CTP synthase: ACJU26_04870. Alternatively: ATP + UTP + L-Glutamine + H2O <=> ADP + Orthophosphate + CTP + L-Glutamate (R00573, EC 6.3.4.2). Catalysed by CTP synthase: ACJU26_04870.
4. CTP <=> CDP. ATP + CDP <=> ADP + CTP (R00570, EC 2.7.4.6). Catalysed by nucleoside-diphosphate kinase: ndk.

## Pentose phosphate pathway, oxidative phase, glucose-6P => ribulose-5P (module M00006, complete in this genome)
1. beta-D-Glucose 6-phosphate <=> D-Glucono-1,5-lactone 6-phosphate. beta-D-Glucose 6-phosphate + NADP+ <=> D-Glucono-1,5-lactone 6-phosphate + NADPH + H+ (R02736, EC 1.1.1.363, 1.1.1.49). Catalysed by glucose-6-phosphate 1-dehydrogenase: zwf (ACJU26_05125). Alternatively: beta-D-Glucose 6-phosphate + NAD+ <=> D-Glucono-1,5-lactone 6-phosphate + NADH + H+ (R10907, EC 1.1.1.363). Catalysed by glucose-6-phosphate 1-dehydrogenase: zwf.
2. D-Glucono-1,5-lactone 6-phosphate <=> 6-Phospho-D-gluconate. D-Glucono-1,5-lactone 6-phosphate + H2O <=> 6-Phospho-D-gluconate (R02035, EC 3.1.1.31). Catalysed by 6-phosphogluconolactonase: pgl (ACJU26_13540).
3. 6-Phospho-D-gluconate <=> D-Ribulose 5-phosphate. 6-Phospho-D-gluconate + NADP+ <=> D-Ribulose 5-phosphate + CO2 + NADPH + H+ (R01528, EC 1.1.1.44). Catalysed by 6-phosphogluconate dehydrogenase: gnd (ACJU26_05130). Alternatively: 6-Phospho-D-gluconate + NAD+ <=> D-Ribulose 5-phosphate + CO2 + NADH + H+ (R10221, EC 1.1.1.343). Catalysed by 6-phosphogluconate dehydrogenase: gnd.

## Pyrimidine deoxyribonucleotide biosynthesis, UDP => dTTP (module M00938, complete in this genome)
1. UDP <=> dUDP. Reaction R02018.
2. dUDP <=> dUTP. ATP + dUDP <=> ADP + dUTP (R02331, EC 2.7.4.6). Catalysed by nucleoside-diphosphate kinase: ndk.
3. dUTP <=> dUMP. dUTP + H2O <=> dUMP + Diphosphate (R02100, EC 3.6.1.23). Catalysed by dUTP diphosphatase: dut (ACJU26_13880).
4. dUMP <=> dTMP. 5,10-Methylenetetrahydrofolate + dUMP + NADPH + H+ <=> Tetrahydrofolate + dTMP + NADP+ (R06613, EC 2.1.1.148). Catalysed by thymidylate synthase (FAD): thyX (ACJU26_04620).
5. dTMP <=> dTDP. ATP + dTMP <=> ADP + dTDP (R02094, EC 2.7.4.9). Catalysed by dTMP kinase: tmk (ACJU26_10080).
6. dTDP <=> dTTP. ATP + dTDP <=> ADP + dTTP (R02093, EC 2.7.4.6). Catalysed by nucleoside-diphosphate kinase: ndk.

## Pentose phosphate pathway, non-oxidative phase, fructose-6P => ribose-5P (module M00007, complete in this genome)
1. D-Fructose 6-phosphate + D-Glyceraldehyde 3-phosphate <=> D-Erythrose 4-phosphate + D-Xylulose 5-phosphate (R01067, EC 2.2.1.1). Catalysed by transketolase: tkt (ACJU26_00750).
2. D-Erythrose 4-phosphate + D-Fructose 6-phosphate <=> Sedoheptulose 7-phosphate + D-Glyceraldehyde 3-phosphate. Sedoheptulose 7-phosphate + D-Glyceraldehyde 3-phosphate <=> D-Erythrose 4-phosphate + D-Fructose 6-phosphate (R08575, EC 2.2.1.2). Catalysed by transaldolase: tal (ACJU26_01955).
3. Sedoheptulose 7-phosphate + D-Glyceraldehyde 3-phosphate <=> D-Ribose 5-phosphate + D-Xylulose 5-phosphate (R01641, EC 2.2.1.1). Catalysed by transketolase: tkt.
4. D-Xylulose 5-phosphate <=> D-Ribulose 5-phosphate. Reaction R01529.
5. D-Ribulose 5-phosphate <=> D-Ribose 5-phosphate. D-Ribose 5-phosphate <=> D-Ribulose 5-phosphate (R01056, EC 5.3.1.6). Catalysed by ribose 5-phosphate isomerase A: rpiA (ACJU26_02890).

## Isoleucine biosynthesis, threonine => 2-oxobutanoate => isoleucine (module M00570, complete in this genome)
1. L-Threonine <=> 2-Oxobutanoate. L-Threonine <=> 2-Oxobutanoate + Ammonia (R00996, EC 4.3.1.19). Catalysed by threonine dehydratase: ilvA (ACJU26_04570).
2. 2-Oxobutanoate <=> (S)-2-Aceto-2-hydroxybutanoate. Pyruvate + 2-Oxobutanoate <=> (S)-2-Aceto-2-hydroxybutanoate + CO2 (R08648, EC 2.2.1.6). Catalysed by acetolactate synthase I/III small subunit: ilvN (ACJU26_04685).
3. (S)-2-Aceto-2-hydroxybutanoate <=> (R)-3-Hydroxy-3-methyl-2-oxopentanoate (R05069, EC 1.1.1.86). Catalysed by ketol-acid reductoisomerase: ilvC (ACJU26_04690).
4. (R)-3-Hydroxy-3-methyl-2-oxopentanoate => (R)-2,3-Dihydroxy-3-methylpentanoate. (R)-2,3-Dihydroxy-3-methylpentanoate + NADP+ <=> (R)-3-Hydroxy-3-methyl-2-oxopentanoate + NADPH + H+ (R05068, EC 1.1.1.86). Catalysed by ketol-acid reductoisomerase: ilvC.
5. (R)-2,3-Dihydroxy-3-methylpentanoate <=> (S)-3-Methyl-2-oxopentanoic acid. Reaction R05070.
6. (S)-3-Methyl-2-oxopentanoic acid <=> L-Isoleucine. Reaction R02199.

## UDP-MurNAc biosynthesis, Fru-6P => UDP-MurNAc (module M00995, complete in this genome)
1. D-Fructose 6-phosphate <=> D-Glucosamine 6-phosphate. L-Glutamine + D-Fructose 6-phosphate <=> L-Glutamate + D-Glucosamine 6-phosphate (R00768, EC 2.6.1.16). Catalysed by glutamine---fructose-6-phosphate transaminase (isomerizing): glmS (ACJU26_00215).
2. D-Glucosamine 6-phosphate <=> alpha-D-Glucosamine 1-phosphate. Reaction R02060.
3. alpha-D-Glucosamine 1-phosphate <=> N-Acetyl-alpha-D-glucosamine 1-phosphate. Acetyl-CoA + alpha-D-Glucosamine 1-phosphate <=> CoA + N-Acetyl-alpha-D-glucosamine 1-phosphate (R05332, EC 2.3.1.157). Catalysed by bifunctional UDP-N-acetylglucosamine pyrophosphorylase / glucosamine-1-phosphate N-acetyltransferase: glmU (ACJU26_00210).
4. N-Acetyl-alpha-D-glucosamine 1-phosphate <=> UDP-N-acetyl-alpha-D-glucosamine. UTP + N-Acetyl-alpha-D-glucosamine 1-phosphate <=> Diphosphate + UDP-N-acetyl-alpha-D-glucosamine (R00416, EC 2.7.7.23). Catalysed by bifunctional UDP-N-acetylglucosamine pyrophosphorylase / glucosamine-1-phosphate N-acetyltransferase: glmU.
5. UDP-N-acetyl-alpha-D-glucosamine <=> UDP-N-acetyl-3-(1-carboxyvinyl)-D-glucosamine. Phosphoenolpyruvate + UDP-N-acetyl-alpha-D-glucosamine <=> UDP-N-acetyl-3-(1-carboxyvinyl)-D-glucosamine + Orthophosphate (R00660, EC 2.5.1.7). Catalysed by UDP-N-acetylglucosamine 1-carboxyvinyltransferase: murA (ACJU26_15140).
6. UDP-N-acetyl-3-(1-carboxyvinyl)-D-glucosamine <=> UDP-N-acetylmuramate. Reaction R03191 or R03192.

## Serine biosynthesis, glycerate-3P => serine (module M00020, complete in this genome)
1. 3-Phospho-D-glycerate <=> 3-Phosphonooxypyruvate. 3-Phospho-D-glycerate + NAD+ <=> 3-Phosphonooxypyruvate + NADH + H+ (R01513, EC 1.1.1.95). Catalysed by D-3-phosphoglycerate dehydrogenase / 2-oxoglutarate reductase: serA (ACJU26_10840).
2. 3-Phosphonooxypyruvate <=> O-Phospho-L-serine. O-Phospho-L-serine + 2-Oxoglutarate <=> 3-Phosphonooxypyruvate + L-Glutamate (R04173, EC 2.6.1.52). Catalysed by phosphoserine aminotransferase: serC (ACJU26_10845).
3. O-Phospho-L-serine <=> L-Serine. O-Phospho-L-serine + H2O <=> L-Serine + Orthophosphate (R00582, EC 3.1.3.3). Catalysed by phosphoserine phosphatase: serB (ACJU26_13830).

## Citrate cycle, first carbon oxidation, oxaloacetate => 2-oxoglutarate (module M00010, complete in this genome)
1. Oxaloacetate + Acetyl-CoA <=> Citrate. Reaction R00351.
2. Citrate <=> Isocitrate. Reaction R01325 then R01900 or R01324.
3. Isocitrate <=> 2-Oxoglutarate. Isocitrate + NADP+ <=> Oxalosuccinate + NADPH + H+ (R01899, EC 1.1.1.42). Catalysed by isocitrate dehydrogenase: icd (ACJU26_01980). Then: Oxalosuccinate <=> 2-Oxoglutarate + CO2 (R00268, EC 1.1.1.42). Catalysed by isocitrate dehydrogenase: icd. Alternatively: Isocitrate + NADP+ <=> 2-Oxoglutarate + CO2 + NADPH + H+ (R00267, EC 1.1.1.42). Catalysed by isocitrate dehydrogenase: icd.

## UDP-Glc biosynthesis, Glc => UDP-Glc (module M00549, complete in this genome)
1. alpha-D-Glucose <=> alpha-D-Glucose 6-phosphate. ATP + alpha-D-Glucose <=> ADP + alpha-D-Glucose 6-phosphate (R01786, EC 2.7.1.2). Catalysed by glucokinase: ACJU26_13575.
2. alpha-D-Glucose 6-phosphate <=> D-Glucose 1-phosphate. D-Glucose 1-phosphate <=> alpha-D-Glucose 6-phosphate (R00959, EC 5.4.2.2). Catalysed by phosphoglucomutase: ACJU26_04320.
3. D-Glucose 1-phosphate <=> UDP-glucose. UTP + D-Glucose 1-phosphate <=> Diphosphate + UDP-glucose (R00289, EC 2.7.7.9). Catalysed by UTP--glucose-1-phosphate uridylyltransferase: galU (ACJU26_02085).

## Leucine biosynthesis, 2-oxoisovalerate => 2-oxoisocaproate (module M00432, complete in this genome)
1. 3-Methyl-2-oxobutanoic acid + Acetyl-CoA <=> alpha-Isopropylmalate. Reaction R01213.
2. alpha-Isopropylmalate => (2R,3S)-3-Isopropylmalate. alpha-Isopropylmalate <=> 2-Isopropylmaleate + H2O (R03968, EC 4.2.1.33). Catalysed by 3-isopropylmalate/(R)-2-methylmalate dehydratase small subunit: leuD (ACJU26_02875). Then: (2R,3S)-3-Isopropylmalate <=> 2-Isopropylmaleate + H2O (R04001, EC 4.2.1.33). Catalysed by 3-isopropylmalate/(R)-2-methylmalate dehydratase small subunit: leuD.
3. (2R,3S)-3-Isopropylmalate <=> 4-Methyl-2-oxopentanoate. (2R,3S)-3-Isopropylmalate + NAD+ <=> (2S)-2-Isopropyl-3-oxosuccinate + NADH + H+ (R04426, EC 1.1.1.85). Catalysed by 3-isopropylmalate dehydrogenase: leuB (ACJU26_09970). Then: 4-Methyl-2-oxopentanoate + CO2 <=> (2S)-2-Isopropyl-3-oxosuccinate (R01652). Non-enzymatic.

## Glycogen biosynthesis, glucose-1P => glycogen/starch (module M00854, complete in this genome)
1. D-Glucose 1-phosphate <=> UDP-glucose. Reaction R00289 (galU), as in step 3 of module M00549.
2. UDP-glucose <=> Amylose. Reaction R00292.
3. From the substrate of step 1: D-Glucose 1-phosphate <=> ADP-glucose. ATP + D-Glucose 1-phosphate <=> Diphosphate + ADP-glucose (R00948, EC 2.7.7.27). Catalysed by glucose-1-phosphate adenylyltransferase: glgC (ACJU26_13560).
4. ADP-glucose <=> Amylose. ADP-glucose + Amylose <=> ADP + Amylose (R02421, EC 2.4.1.21). Catalysed by starch synthase: glgA (ACJU26_03550), glgA (ACJU26_12955).
5. Amylose <=> Starch. Reaction R02110.

## Adenine ribonucleotide biosynthesis, IMP => ADP,ATP (module M00049, complete in this genome)
1. IMP <=> N6-(1,2-Dicarboxyethyl)-AMP. Reaction R01135.
2. N6-(1,2-Dicarboxyethyl)-AMP <=> AMP. N6-(1,2-Dicarboxyethyl)-AMP <=> Fumarate + AMP (R01083, EC 4.3.2.2). Catalysed by adenylosuccinate lyase: purB.
3. AMP => ADP. Reaction R00127 or R00333.
4. ADP <=> ATP. ATP + NDP <=> ADP + Nucleoside triphosphate (R00331, EC 2.7.4.6). Catalysed by nucleoside-diphosphate kinase: ndk.

## Glutathione biosynthesis, glutamate => glutathione (module M00118, complete in this genome)
1. L-Glutamate <=> gamma-L-Glutamyl-L-cysteine. ATP + L-Glutamate + L-Cysteine <=> ADP + Orthophosphate + gamma-L-Glutamyl-L-cysteine (R00894, EC 6.3.2.2). Catalysed by glutamate---cysteine ligase: gshA (ACJU26_00610).
2. gamma-L-Glutamyl-L-cysteine <=> Glutathione. ATP + gamma-L-Glutamyl-L-cysteine + Glycine <=> ADP + Orthophosphate + Glutathione (R00497, EC 6.3.2.3). Catalysed by glutathione synthase: gshB (ACJU26_00615).

## Lipoic acid biosynthesis, plants and bacteria, octanoyl-ACP => dihydrolipoyl-E2/H (module M00881, complete in this genome)
1. Octanoyl-[acp] <=> [Lipoyl-carrier protein E2]-N6-octanoyl-L-lysine. Reaction R12427.
2. [Lipoyl-carrier protein E2]-N6-octanoyl-L-lysine <=> Enzyme N6-(dihydrolipoyl)lysine. [Lipoyl-carrier protein E2]-N6-octanoyl-L-lysine + [Fe-S] cluster scaffold protein carrying a [4Fe-4S]2+ cluster + 2 S-Adenosyl-L-methionine + 2 Reduced [2Fe-2S] ferredoxin + 8 H+ <=> Enzyme N6-(dihydrolipoyl)lysine + [Fe-S] cluster scaffold protein + 2 Hydrogen sulfide + 4 Fe2+ + 2 L-Methionine + 2 5'-Deoxyadenosine + 2 Oxidized [2Fe-2S] ferredoxin (R12423, EC 2.8.1.8). Catalysed by lipoyl synthase: lipA (ACJU26_12455).
3. From the substrate of step 1: Octanoyl-[acp] <=> [Glycine cleavage system H]-N6-octanoyl-L-lysine. Reaction R12428.
4. [Glycine cleavage system H]-N6-octanoyl-L-lysine <=> Dihydrolipoylprotein. [Glycine cleavage system H]-N6-octanoyl-L-lysine + [Fe-S] cluster scaffold protein carrying a [4Fe-4S]2+ cluster + 2 S-Adenosyl-L-methionine + 2 Reduced [2Fe-2S] ferredoxin + 8 H+ <=> Dihydrolipoylprotein + [Fe-S] cluster scaffold protein + 2 Hydrogen sulfide + 4 Fe2+ + 2 L-Methionine + 2 5'-Deoxyadenosine + 2 Oxidized [2Fe-2S] ferredoxin (R12424, EC 2.8.1.8). Catalysed by lipoyl synthase: lipA.

## Pentose phosphate pathway (Pentose phosphate cycle) (module M00004, partly present)
1. beta-D-Glucose 6-phosphate <=> D-Glucono-1,5-lactone 6-phosphate. Reaction R02736 (zwf), as in step 1 of module M00006. Alternatively: Reaction R10907 (zwf), as in step 1 of module M00006.
2. D-Glucono-1,5-lactone 6-phosphate <=> 6-Phospho-D-gluconate. Reaction R02035 (pgl), as in step 2 of module M00006.
3. 6-Phospho-D-gluconate <=> D-Ribulose 5-phosphate. Reaction R01528 (gnd), as in step 3 of module M00006. Alternatively: Reaction R10221 (gnd), as in step 3 of module M00006.
4. D-Ribulose 5-phosphate <=> D-Xylulose 5-phosphate. Reaction R01529.
5. From the product of step 3: D-Ribulose 5-phosphate <=> D-Ribose 5-phosphate. Reaction R01056 (rpiA), as in step 5 of module M00007.
6. D-Ribose 5-phosphate + D-Xylulose 5-phosphate <=> Sedoheptulose 7-phosphate + D-Glyceraldehyde 3-phosphate. Reaction R01641 (tkt), as in step 3 of module M00007.
7. Sedoheptulose 7-phosphate + D-Glyceraldehyde 3-phosphate <=> D-Erythrose 4-phosphate + D-Fructose 6-phosphate. Reaction R08575 (tal), as in step 2 of module M00007.
8. D-Erythrose 4-phosphate + D-Xylulose 5-phosphate <=> D-Fructose 6-phosphate + D-Glyceraldehyde 3-phosphate. Reaction R01067 (tkt), as in step 1 of module M00007.
9. D-Fructose 6-phosphate <=> alpha-D-Glucose 6-phosphate. alpha-D-Glucose 6-phosphate <=> D-Fructose 6-phosphate (R13199, EC 5.3.1.9). Catalysed by glucose-6-phosphate isomerase: pgi (ACJU26_01580).
10. alpha-D-Glucose 6-phosphate <=> beta-D-Glucose 6-phosphate (R02739, EC 5.3.1.9). Catalysed by glucose-6-phosphate isomerase: pgi.

## Heme biosynthesis, plants and bacteria, glutamate => heme (module M00121, partly present)
1. L-Glutamate <=> L-Glutamyl-tRNA(Glu). tRNA(Glu) + L-Glutamate + ATP <=> L-Glutamyl-tRNA(Glu) + Diphosphate + AMP (R05578, EC 6.1.1.17, 6.1.1.24). Catalysed by glutamyl-tRNA synthetase: gltX (ACJU26_01970); nondiscriminating glutamyl-tRNA synthetase: gltX (ACJU26_11410).
2. L-Glutamyl-tRNA(Glu) <=> (S)-4-Amino-5-oxopentanoate. L-Glutamyl-tRNA(Glu) + NADPH + H+ <=> (S)-4-Amino-5-oxopentanoate + tRNA(Glu) + NADP+ (R04109, EC 1.2.1.70). Catalysed by glutamyl-tRNA reductase: hemA (ACJU26_13390).
3. (S)-4-Amino-5-oxopentanoate <=> 5-Aminolevulinate. Reaction R02272.
4. 5-Aminolevulinate <=> Porphobilinogen. 2 5-Aminolevulinate <=> Porphobilinogen + 2 H2O (R00036, EC 4.2.1.24). Catalysed by porphobilinogen synthase: hemB (ACJU26_15240).
5. Porphobilinogen <=> Hydroxymethylbilane. 4 Porphobilinogen + H2O <=> Hydroxymethylbilane + 4 Ammonia (R00084, EC 2.5.1.61). Catalysed by hydroxymethylbilane synthase: hemC (ACJU26_15250).
6. Hydroxymethylbilane <=> Uroporphyrinogen III. Reaction R03165.
7. Uroporphyrinogen III <=> Coproporphyrinogen III. Uroporphyrinogen III <=> Coproporphyrinogen III + 4 CO2 (R03197, EC 4.1.1.37). Catalysed by uroporphyrinogen decarboxylase: hemE (ACJU26_04600).
8. Coproporphyrinogen III <=> Protoporphyrinogen IX. Coproporphyrinogen III + Oxygen <=> Protoporphyrinogen IX + 2 CO2 + 2 H2O (R03220, EC 1.3.3.3). Catalysed by coproporphyrinogen III oxidase: hemF (ACJU26_04490). Alternatively: Coproporphyrinogen III + 2 S-Adenosyl-L-methionine <=> Protoporphyrinogen IX + 2 CO2 + 2 L-Methionine + 2 5'-Deoxyadenosine (R06895, EC 1.3.98.3). Catalysed by oxygen-independent coproporphyrinogen III oxidase: hemN (ACJU26_01030).
9. Protoporphyrinogen IX <=> Protoporphyrin. Protoporphyrinogen IX + 3 Oxygen <=> Protoporphyrin + 3 Hydrogen peroxide (R03222, EC 1.3.3.4). Catalysed by protoporphyrinogen/coproporphyrinogen III oxidase: hemG (ACJU26_05245).
10. Protoporphyrin <=> Heme. Reaction R00310.

## Reductive pentose phosphate cycle (Calvin cycle) (module M00165, partly present)
1. CO2 + D-Ribulose 1,5-bisphosphate <=> 3-Phospho-D-glycerate. D-Ribulose 1,5-bisphosphate + CO2 + H2O <=> 2 3-Phospho-D-glycerate (R00024, EC 4.1.1.39). Catalysed by ribulose-bisphosphate carboxylase small chain: ACJU26_06095.
2. 3-Phospho-D-glycerate <=> 3-Phospho-D-glyceroyl phosphate. Reaction R01512.
3. 3-Phospho-D-glyceroyl phosphate <=> D-Glyceraldehyde 3-phosphate. D-Glyceraldehyde 3-phosphate + Orthophosphate + NAD+ <=> 3-Phospho-D-glyceroyl phosphate + NADH + H+ (R01061, EC 1.2.1.12). Catalysed by glyceraldehyde 3-phosphate dehydrogenase (phosphorylating): gap (ACJU26_00745), gap (ACJU26_07480).
4. D-Glyceraldehyde 3-phosphate <=> Glycerone phosphate (R01015, EC 5.3.1.1). Catalysed by triosephosphate isomerase (TIM): tpiA (ACJU26_02315).
5. D-Glyceraldehyde 3-phosphate + Glycerone phosphate <=> D-Fructose 1,6-bisphosphate. Reaction R01068.
6. D-Fructose 1,6-bisphosphate <=> D-Fructose 6-phosphate. D-Fructose 1,6-bisphosphate + H2O <=> D-Fructose 6-phosphate + Orthophosphate (R00762, EC 3.1.3.11). Catalysed by fructose-1,6-bisphosphatase II: glpX (ACJU26_00755).
7. D-Fructose 6-phosphate + D-Glyceraldehyde 3-phosphate <=> D-Erythrose 4-phosphate + D-Xylulose 5-phosphate. Reaction R01067 (tkt), as in step 1 of module M00007.
8. D-Erythrose 4-phosphate + Glycerone phosphate <=> Sedoheptulose 1,7-bisphosphate. Reaction R01829.
9. From the product of step 7: D-Erythrose 4-phosphate + D-Fructose 6-phosphate <=> Sedoheptulose 7-phosphate + D-Glyceraldehyde 3-phosphate. Reaction R08575 (tal), as in step 2 of module M00007.
10. From the product of step 8: Sedoheptulose 1,7-bisphosphate <=> Sedoheptulose 7-phosphate. Reaction R01845.
11. Sedoheptulose 7-phosphate + D-Glyceraldehyde 3-phosphate <=> D-Ribose 5-phosphate + D-Xylulose 5-phosphate. Reaction R01641 (tkt), as in step 3 of module M00007.
12. D-Ribose 5-phosphate <=> D-Ribulose 5-phosphate. Reaction R01056 (rpiA), as in step 5 of module M00007.
13. From the product of step 11: D-Xylulose 5-phosphate <=> D-Ribulose 5-phosphate. Reaction R01529.
14. D-Ribulose 5-phosphate <=> D-Ribulose 1,5-bisphosphate. Reaction R01523.

## KDO2-lipid A biosynthesis, Raetz pathway, LpxL-LpxM type (module M00060, partly present)
1. UDP-N-acetyl-alpha-D-glucosamine <=> UDP-3-O-(3-hydroxytetradecanoyl)-N-acetylglucosamine. (3R)-3-Hydroxytetradecanoyl-[acyl-carrier protein] + UDP-N-acetyl-alpha-D-glucosamine <=> Acyl-carrier protein + UDP-3-O-(3-hydroxytetradecanoyl)-N-acetylglucosamine (R04567, EC 2.3.1.129). Catalysed by UDP-N-acetylglucosamine acyltransferase: lpxA (ACJU26_07310), lpxA (ACJU26_13215).
2. UDP-3-O-(3-hydroxytetradecanoyl)-N-acetylglucosamine <=> UDP-3-O-(3-hydroxytetradecanoyl)-D-glucosamine. UDP-3-O-(3-hydroxytetradecanoyl)-N-acetylglucosamine + H2O <=> UDP-3-O-(3-hydroxytetradecanoyl)-D-glucosamine + Acetate (R04587, EC 3.5.1.108). Catalysed by UDP-3-O-[3-hydroxymyristoyl] N-acetylglucosamine deacetylase: lpxC (ACJU26_14615).
3. UDP-3-O-(3-hydroxytetradecanoyl)-D-glucosamine <=> UDP-2,3-bis(3-hydroxytetradecanoyl)glucosamine. Reaction R04550.
4. UDP-2,3-bis(3-hydroxytetradecanoyl)glucosamine <=> Lipid X. Reaction R04549.
5. UDP-2,3-bis(3-hydroxytetradecanoyl)glucosamine + Lipid X <=> Lipid A disaccharide. UDP-2,3-bis(3-hydroxytetradecanoyl)glucosamine + Lipid X <=> UDP + Lipid A disaccharide (R04606, EC 2.4.1.182). Catalysed by lipid-A-disaccharide synthase: lpxB (ACJU26_07325).
6. Lipid A disaccharide <=> 2,3,2'3'-Tetrakis(3-hydroxytetradecanoyl)-D-glucosaminyl-1,6-beta-D-glucosamine 1,4'-bisphosphate. ATP + Lipid A disaccharide <=> ADP + 2,3,2'3'-Tetrakis(3-hydroxytetradecanoyl)-D-glucosaminyl-1,6-beta-D-glucosamine 1,4'-bisphosphate (R04657, EC 2.7.1.130). Catalysed by tetraacyldisaccharide 4'-kinase: lpxK (ACJU26_12695).
7. 2,3,2'3'-Tetrakis(3-hydroxytetradecanoyl)-D-glucosaminyl-1,6-beta-D-glucosamine 1,4'-bisphosphate <=> 3-Deoxy-D-manno-octulosonyl-lipid IV(A). 2,3,2'3'-Tetrakis(3-hydroxytetradecanoyl)-D-glucosaminyl-1,6-beta-D-glucosamine 1,4'-bisphosphate + CMP-3-deoxy-D-manno-octulosonate <=> 3-Deoxy-D-manno-octulosonyl-lipid IV(A) + CMP (R04658, EC 2.4.99.12). Catalysed by 3-deoxy-D-manno-octulosonic-acid transferase: waaA (ACJU26_14545).
8. 3-Deoxy-D-manno-octulosonyl-lipid IV(A) <=> KDO2-lipid IVA. 3-Deoxy-D-manno-octulosonyl-lipid IV(A) + CMP-3-deoxy-D-manno-octulosonate <=> KDO2-lipid IVA + CMP (R05074, EC 2.4.99.13). Catalysed by 3-deoxy-D-manno-octulosonic-acid transferase: waaA.
9. KDO2-lipid IVA <=> Lauroyl-KDO2-lipid IV(A). Reaction R05146.
10. Lauroyl-KDO2-lipid IV(A) <=> KDO2-lipid A. Reaction R05075.

## PreQ1 biosynthesis, GTP => 7-Aminomethyl-7-deazaguanine (module M00988, partly present)
1. GTP <=> Formamidopyrimidine nucleoside triphosphate. GTP + H2O <=> Formamidopyrimidine nucleoside triphosphate (R00428, EC 3.5.4.16). Catalysed by GTP cyclohydrolase IB: folE2 (ACJU26_08100).
2. Formamidopyrimidine nucleoside triphosphate <=> 2,5-Diaminopyrimidine nucleoside triphosphate. Formamidopyrimidine nucleoside triphosphate + H2O <=> 2,5-Diaminopyrimidine nucleoside triphosphate + Formate (R05046, EC 3.5.4.16). Catalysed by GTP cyclohydrolase IB: folE2.
3. 2,5-Diaminopyrimidine nucleoside triphosphate <=> 2,5-Diamino-6-(5'-triphosphoryl-3',4'-trihydroxy-2'-oxopentyl)-amino-4-oxopyrimidine (R05048, EC 3.5.4.16). Catalysed by GTP cyclohydrolase IB: folE2.
4. 2,5-Diamino-6-(5'-triphosphoryl-3',4'-trihydroxy-2'-oxopentyl)-amino-4-oxopyrimidine <=> 7,8-Dihydroneopterin 3'-triphosphate. 7,8-Dihydroneopterin 3'-triphosphate + H2O <=> 2,5-Diamino-6-(5'-triphosphoryl-3',4'-trihydroxy-2'-oxopentyl)-amino-4-oxopyrimidine (R04639, EC 3.5.4.16). Catalysed by GTP cyclohydrolase IB: folE2.
5. 7,8-Dihydroneopterin 3'-triphosphate <=> 6-Carboxy-5,6,7,8-tetrahydropterin. Reaction R09959.
6. 6-Carboxy-5,6,7,8-tetrahydropterin <=> 7-Carboxy-7-carbaguanine. 6-Carboxy-5,6,7,8-tetrahydropterin <=> 7-Carboxy-7-carbaguanine + Ammonia (R10002, EC 4.3.99.3). Catalysed by 7-carboxy-7-deazaguanine synthase: queE (ACJU26_15265).
7. 7-Carboxy-7-carbaguanine <=> 7-Cyano-7-carbaguanine. Reaction R09978.
8. 7-Cyano-7-carbaguanine <=> 7-Aminomethyl-7-carbaguanine. 7-Aminomethyl-7-carbaguanine + 2 NADP+ <=> 7-Cyano-7-carbaguanine + 2 NADPH + 2 H+ (R07605, EC 1.7.1.13). Catalysed by 7-cyano-7-deazaguanine reductase: queF (ACJU26_07945).

## De novo pyrimidine biosynthesis, glutamine (+ PRPP) => UMP (module M00051, partly present)
1. L-Glutamine <=> Carbamoyl phosphate. 2 ATP + L-Glutamine + HCO3- + H2O <=> 2 ADP + Orthophosphate + L-Glutamate + Carbamoyl phosphate (R00575, EC 6.3.5.5). Catalysed by carbamoyl-phosphate synthase large subunit: carB (ACJU26_02945); carbamoyl-phosphate synthase small subunit: carA (ACJU26_02950).
2. Carbamoyl phosphate <=> N-Carbamoyl-L-aspartate. Reaction R01397.
3. N-Carbamoyl-L-aspartate <=> (S)-Dihydroorotate. Reaction R01993.
